P3_E10 (Mvgnu/glyclact): Aromatic Compounds Degradation, Nicotinic acid pathway
Organism: an organism or community that the file does not name
6 reactions and 2 genes.
The model file names no subsystems; reactions are grouped by the subsystem or pathway that their identifiers have in BiGG, VMH, KEGG or MetaCyc, so a group may be only a fragment of its pathway.

- Nicotinate + 0.5 O2 → 6-Hydroxynicotinate in the cytosol. Nicotinic acid 6 Hydroxylase, encoded by CIOKGNMK_00299 and CIOKGNMK_04449.
- 6-Hydroxynicotinate + 2 H+ + NADH + O2 → CO2 + 2,5-Dihydroxypyridine + H2O + NAD+ in the cytosol. 6 hydroxynicotinic acid monooxygenase (EC 1.14.13.114), no gene assigned.
- 2,5-Dihydroxypyridine + O2 → H+ + N-Formyl maleamic acid in the cytosol. 2 5 dihydroxypyridine dioxygenase (EC 1.13.11.9), no gene assigned.
- H2O + N-Formyl maleamic acid → Formate + H+ + Maleamate in the cytosol. N Formyl maleate deformylase (EC 3.5.1.106), no gene assigned.
- H2O + Maleamate → Maleate + Ammonium in the cytosol. Pyrazinamidase (EC 3.5.1.107), no gene assigned.
- Maleate ⇌ Fumarate in the cytosol. Maleate cis trans isomerase (EC 5.2.1.1), no gene assigned.